IAI1 (PaulineGHG/aucomana): L-isoleucine biosynthesis IV
Organism: an organism or community that the file does not name
5 reactions and 10 genes.

reaction | equation | compartment | EC | gene rule | PMID
2-ketobutyrate synthase | 2-oxobutanoate + 2 an oxidized ferredoxin [iron-sulfur] cluster + CoA <-> propanoyl-CoA + 2 a reduced ferredoxin [iron-sulfur] cluster + CO2 + H+ | cytosol | - | ECIAI1_2291 | -
2-aceto-2-hydroxy-butyrate synthase | H+ + pyruvate + 2-oxobutanoate -> (S)-2-aceto-2-hydroxybutanoate + CO2 | cytosol | - | (ECIAI1_3846) or (ECIAI1_3847) or (ECIAI1_0078) or (ECIAI1_3956) or (ECIAI1_3955) or (ECIAI1_0077) | -
branched-chain amino-acid aminotransferase | L-isoleucine + 2-oxoglutarate <-> L-glutamate + (3S)-3-methyl-2-oxopentanoate | cytosol | - | ECIAI1_3957 | -
2,3-Dihydroxy-3-methylvalerate dehydratase | (R)-2,3-dihydroxy-3-methylpentanoate -> H2O + (3S)-3-methyl-2-oxopentanoate | cytosol | - | ECIAI1_3958 | -
propionyl-CoA synthetase | CoA + propanoate + ATP -> propanoyl-CoA + diphosphate + AMP | cytosol | - | ECIAI1_0336 | -